Glycine, serine, alanine, and threonine metabolism in an organism or community that the file does not name
Subsystem of Aliivibrio_sp_A23_bc67_testmultiplegenomes (TheMEMOLab/SalmonMicrobialGenomeAtlas_SMGA), a genome-scale metabolic model of an organism or community that the file does not name. It holds 24 reactions and 32 genes.

1. Aminoacetone:Oxygen Oxidoreductase (Deaminating) (Flavin-Containing), EC 1.4.3.21, 1.4.3.4, 1.4.3.6
   ammonioacetone + H2O + O2 => Hydrogen peroxide + methylglyoxal + Ammonium  (cytosol)
   Genes: Aliivibrio_sp._A23_bc67__testmultiplegenomes.RAST.CDS.4152

2. aspartate kinase, irreversible
   L-aspartate + ATP => 4-Phospho-L-aspartate + ADP  (cytosol)
   Genes: Aliivibrio_sp._A23_bc67__testmultiplegenomes.RAST.CDS.3647 or (Aliivibrio_sp._A23_bc67__testmultiplegenomes.RAST.CDS.681 or Aliivibrio_sp._A23_bc67__testmultiplegenomes.RAST.CDS.2708 or Aliivibrio_sp._A23_bc67__testmultiplegenomes.RAST.CDS.537 or Aliivibrio_sp._A23_bc67__testmultiplegenomes.RAST.CDS.2492)

3. aspartate-semialdehyde dehydrogenase, EC 1.2.1.11
   L-Aspartate 4-semialdehyde + NADP+ + phosphate <=> 4-Phospho-L-aspartate + H+ + NADPH  (cytosol)
   Genes: Aliivibrio_sp._A23_bc67__testmultiplegenomes.RAST.CDS.1158 or Aliivibrio_sp._A23_bc67__testmultiplegenomes.RAST.CDS.1107

4. choline dehydrogenase, EC 1.1.1, 1.1.1.1
   Choline + NAD+ => betaine aldehyde + H+ + NADH  (cytosol)
   Genes: Aliivibrio_sp._A23_bc67__testmultiplegenomes.RAST.CDS.760 or (Aliivibrio_sp._A23_bc67__testmultiplegenomes.RAST.CDS.2098 or Aliivibrio_sp._A23_bc67__testmultiplegenomes.RAST.CDS.1899 or Aliivibrio_sp._A23_bc67__testmultiplegenomes.RAST.CDS.3632 or Aliivibrio_sp._A23_bc67__testmultiplegenomes.RAST.CDS.1898 or Aliivibrio_sp._A23_bc67__testmultiplegenomes.RAST.CDS.1792)

5. betaine-aldehyde dehydrogenase, EC 1.2.1.8
   betaine aldehyde + H2O + NAD+ => glycine betaine + 2 H+ + NADH  (cytosol)
   Genes: Aliivibrio_sp._A23_bc67__testmultiplegenomes.RAST.CDS.761

6. betaine-aldehyde dehydrogenase, EC 1.2.1.8
   betaine aldehyde + H2O + NADP+ => glycine betaine + 2 H+ + NADPH  (cytosol)
   Genes: Aliivibrio_sp._A23_bc67__testmultiplegenomes.RAST.CDS.761

7. homoserine dehydrogenase (NADH)
   L-homoserine + NAD+ <=> L-Aspartate 4-semialdehyde + H+ + NADH  (cytosol)
   Genes: Aliivibrio_sp._A23_bc67__testmultiplegenomes.RAST.CDS.681 or Aliivibrio_sp._A23_bc67__testmultiplegenomes.RAST.CDS.537

8. homoserine dehydrogenase (NADPH), EC 1.1.1.3
   L-homoserine + NADP+ <=> L-Aspartate 4-semialdehyde + H+ + NADPH  (cytosol)
   Genes: Aliivibrio_sp._A23_bc67__testmultiplegenomes.RAST.CDS.537 or Aliivibrio_sp._A23_bc67__testmultiplegenomes.RAST.CDS.681

9. homoserine kinase, EC 2.7.1.39
   ATP + L-homoserine => ADP + H+ + O-phosphonato-L-homoserine(2-)  (cytosol)
   Genes: Aliivibrio_sp._A23_bc67__testmultiplegenomes.RAST.CDS.682

10. Threonine Synthase, EC 4.2.3.1
   H2O + O-phosphonato-L-homoserine(2-) => phosphate + L-threonine  (cytosol)
   Genes: Aliivibrio_sp._A23_bc67__testmultiplegenomes.RAST.CDS.683

11. Threonine aldolase
   L-threonine => Acetaldehyde + Glycine  (cytosol)
   Genes: Aliivibrio_sp._A23_bc67__testmultiplegenomes.RAST.CDS.1921 or Aliivibrio_sp._A23_bc67__testmultiplegenomes.RAST.CDS.3087

12. glycine-cleavage complex, EC 1.4.4.2
   Glycine + H+ + Lipoylprotein => S-Aminomethyldihydrolipoylprotein + CO2  (cytosol)
   Genes: Aliivibrio_sp._A23_bc67__testmultiplegenomes.RAST.CDS.2830

13. glycine cleavage complex, EC 2.1.2.10
   S-Aminomethyldihydrolipoylprotein + 5,6,7,8-Tetrahydrofolate => Dihydrolipolprotein + 5,10-Methylenetetrahydrofolate + Ammonium  (cytosol)
   Genes: Aliivibrio_sp._A23_bc67__testmultiplegenomes.RAST.CDS.2833 and Aliivibrio_sp._A23_bc67__testmultiplegenomes.RAST.CDS.2831

14. glycine-cleavage complex, EC 1.8.1.4
   Dihydrolipolprotein + NAD+ => H+ + Lipoylprotein + NADH  (cytosol)
   Genes: Aliivibrio_sp._A23_bc67__testmultiplegenomes.RAST.CDS.502

15. glycine C-acetyltransferase, EC 2.3.1.29, 2.3.1.37
   Acetyl-CoA + Glycine <=> L-2-amino-3-oxobutanoic acid + CoA  (cytosol)
   Genes: Aliivibrio_sp._A23_bc67__testmultiplegenomes.RAST.CDS.3171

16. L-threonine dehydrogenase, EC 1.1.1.103
   NAD+ + L-threonine => L-2-amino-3-oxobutanoic acid + H+ + NADH  (cytosol)
   Genes: Aliivibrio_sp._A23_bc67__testmultiplegenomes.RAST.CDS.3172

17. L-Threonine Deaminase, EC 4.3.1.19
   L-threonine => 2-Oxobutanoate + Ammonium  (cytosol)
   Genes: Aliivibrio_sp._A23_bc67__testmultiplegenomes.RAST.CDS.263

18. 3-Phospho-D-glycerateNAD+ 2-oxidoreductase
   3-Phospho-D-glycerate + NAD+ <=> 3-phosphonatooxypyruvate(3-) + H+ + NADH  (cytosol)
   Genes: Aliivibrio_sp._A23_bc67__testmultiplegenomes.RAST.CDS.693

19. Phosphoserine Transaminase, EC 2.6.1.52
   3-phosphonatooxypyruvate(3-) + L-glutamate => 2-Oxoglutarate + O-Phospho-L-serine  (cytosol)
   Genes: Aliivibrio_sp._A23_bc67__testmultiplegenomes.RAST.CDS.2118

20. Phosphoserine Phosphatase (L-Serine), EC 3.1.3.3
   H2O + O-Phospho-L-serine => phosphate + L-serine  (cytosol)
   Genes: Aliivibrio_sp._A23_bc67__testmultiplegenomes.RAST.CDS.2522

21. glycine hydroxymethyltransferase
   L-serine + 5,6,7,8-Tetrahydrofolate => Glycine + H2O + 5,10-Methylenetetrahydrofolate  (cytosol)
   Genes: Aliivibrio_sp._A23_bc67__testmultiplegenomes.RAST.CDS.2326

22. serine-pyruvate aminotransferase, EC 2.6.1.51
   Pyruvate + L-serine <=> L-alanine + 3-hydroxypyruvate  (cytosol)
   Genes: Aliivibrio_sp._A23_bc67__testmultiplegenomes.RAST.CDS.2707

23. glycerate dehydrogenase
   H+ + 3-hydroxypyruvate + NADH <=> D-glycerate + NAD+  (cytosol)
   Genes: Aliivibrio_sp._A23_bc67__testmultiplegenomes.RAST.CDS.413

24. L-allo-Threonine Aldolase
   L-Allo-threonine => Acetaldehyde + Glycine  (cytosol)
   Genes: Aliivibrio_sp._A23_bc67__testmultiplegenomes.RAST.CDS.3087 or Aliivibrio_sp._A23_bc67__testmultiplegenomes.RAST.CDS.1921